Organism: Rattus norvegicus
Category: Metabolic

Steps
1. NADH + Dihydroxyacetone phosphate + Hydrogen Ion => NAD + Glycerol 3-phosphate; enzyme: Glycerol-3-phosphate dehydrogenase [NAD(+)], cytoplasmic (Gpd1l)
2. Glycerol 3-phosphate + cis-Vaccenoyl-CoA => Coenzyme A + LPA(18:1(11Z)/0:0); enzyme: Glycerol-3-phosphate acyltransferase 2, mitochondrial (Gpat2)
3. Transport: LPA(18:1(11Z)/0:0) [Mitochondrial Outer Membrane] => LPA(18:1(11Z)/0:0) [Endoplasmic Reticulum Membrane]
4. Osbondoyl-CoA + LPA(18:1(11Z)/0:0) => Coenzyme A + PA(18:1(11Z)/22:5(4Z,7Z,10Z,13Z,16Z)); enzyme: 1-acylglycerol-3-phosphate O-acyltransferase 1
5. Water + PA(18:1(11Z)/22:5(4Z,7Z,10Z,13Z,16Z)) => DG(18:1(11Z)/22:5(4Z,7Z,10Z,13Z,16Z)/0:0) + Phosphate; enzyme: Lipin 2
6. Nervonoyl-CoA + DG(18:1(11Z)/22:5(4Z,7Z,10Z,13Z,16Z)/0:0) => Coenzyme A + TG(18:1(11Z)/22:5(4Z,7Z,10Z,13Z,16Z)/24:1(15Z)); enzyme: Diacylglycerol O-acyltransferase (Dgat1)

Linked pathways
Glycolysis via Dihydroxyacetone phosphate

Proteins
Glycerol-3-phosphate dehydrogenase [NAD(+)] (Gpd1l, D3ZAP9); Glycerol-3-phosphate acyltransferase 2, mitochondrial (Gpat2, D3ZI76); 1-acylglycerol-3-phosphate O-acyltransferase 1; Lipin 2; Diacylglycerol O-acyltransferase 1 (Dgat1, Q9ERM3)

Metabolites
Coenzyme A; DG(18:1(11Z)/22:5(4Z,7Z,10Z,13Z,16Z)/0:0); Dihydroxyacetone phosphate; Glycerol 3-phosphate; Hydrogen Ion; LPA(18:1(11Z)/0:0); NAD; NADH; Nervonoyl-CoA; Osbondoyl-CoA; PA(18:1(11Z)/22:5(4Z,7Z,10Z,13Z,16Z)); Phosphate; TG(18:1(11Z)/22:5(4Z,7Z,10Z,13Z,16Z)/24:1(15Z)); Water; cis-Vaccenoyl-CoA

Description
A triglyceride (TG, triacylglycerol, TAG, or triacylglyceride) is an ester derived from glycerol and three fatty acids. Triglycerides are the main constituents of body fat in humans and other animals, as well as vegetable fat. They are also present in the blood to enable the bidirectional transference of adipose fat and blood glucose from the liver, and are a major component of human skin oils (Wikipedia). De novo biosynthesis of triglycerides is also known as the phosphatidic acid pathway, and it is mainly associated with the liver and adipose tissue. All membrane-localized enzymes are coloured dark green in the image. First, dihydroxyacetone phosphate (or glycerone phosphate) from glycolysis is used by the cytosolic enzyme glycerol-3-phosphate dehydrogenase [NAD(+)] to synthesize sn-glycerol 3-phosphate. Second, the mitochondrial outer membrane enzyme glycerol-3-phosphate acyltransferase esterifies an acyl-group to the sn-1 position of sn-glycerol 3-phosphate to form 1-acyl-sn-glycerol 3-phosphate (lysophosphatidic acid or LPA). The next three steps are localized to the endoplasmic reticulum membrane. The enzyme 1-acyl-sn-glycerol-3-phosphate acyltransferase converts LPA into phosphatidic acid (1,2-diacyl-sn-glycerol 3-phosphate) by esterifying an acyl-group to the sn-2 position of the glycerol backbone. Next, magnesium-dependent phosphatidate phosphatase catalyzes the conversion of phosphatidic acid into diacylglycerol. Last, the enzyme diacylglycerol O-acyltransferase synthesizes triacylglycerol from diacylglycerol and a fatty acyl-CoA.

Pathway: De Novo Triacylglycerol Biosynthesis TG(18:1(11Z)/22:5(4Z,7Z,10Z,13Z,16Z)/24:1(15Z)) (SMP0090386, PW091406)